One subsystem of S86_minglc_871_04-11-2021 (andreas-wagner-uzh/community-assembly-2022), a genome-scale metabolic model of an organism or community that the file does not name: 7 reactions.
The model file names no subsystems; reactions are grouped by the subsystem or pathway that their identifiers have in BiGG, VMH, KEGG or MetaCyc, so a group may be only a fragment of its pathway.

1. rxn07752
   NADPH + O2 + H+ + Theobromine => H2O + NADP + Formaldehyde + 7-Methylxanthine  (cytosol)

2. rxn07712
   S-Adenosyl-L-methionine + 7-Methylxanthine => S-Adenosyl-homocysteine + Paraxanthine  (cytosol)

3. rxn07748
   NADPH + O2 + H+ + Paraxanthine => H2O + NADP + Formaldehyde + 7-Methylxanthine  (cytosol)

4. rxn07763
   NADH + O2 + H+ + Theophylline => H2O + NAD + Formaldehyde + 3-Methylxanthine  (cytosol)

5. 7-methylxanthosine ribohydrolase
   H2O + 7-Methylxanthosine => H+ + rib-D + 7-Methylxanthine  (cytosol)

6. rxn07766
   NADPH + O2 + H+ + Theophylline => H2O + NADP + Formaldehyde + 1-Methylxanthine  (cytosol)

7. rxn07759
   NADH + O2 + H+ + 1-Methylxanthine => H2O + NAD + Formaldehyde + xan  (cytosol)

Subsystem: Caffeine metabolism